Pathway: Biosynthesis of unsaturated fatty acids - Salmonella enterica subsp. enterica serovar Typhimurium 138736
KEGG pathway seni01040
Organism: Salmonella enterica subsp. enterica serovar Typhimurium 138736 (Prokaryotes > Bacteria > Enterobacteria > Salmonella)
Derived from the reference map by orthology, which does not show that the pathway is active here.
Class: Metabolism > Lipid metabolism

[Reactions]
Palmitoyl-CoA => Hexadecanoic acid. Palmitoyl-CoA + H2O <=> CoA + Hexadecanoic acid (R01274, EC 3.1.2.2, 3.1.2.20, 3.1.2.-). Catalysed by acyl-CoA thioesterase I: CY43_02870; acyl-CoA thioesterase II: CY43_02660; acyl-CoA thioesterase: CY43_08870.
